Model Exported from COBRA Toolbox (hongzhonglu/yeast_GEM_multi_omics_analysis): Vitamin b6 metabolism
Organism: Saccharomyces cerevisiae S288C
7 reactions and 4 genes.

1. 4-hydroxy-L-threonine synthase
   4-(phosphonooxy)-L-threonine + H2O → 4-hydroxy-L-threonine + phosphate  (cytoplasm)
   Genes: THR4 [YCR053W]

2. pyridoxamine 5'-phosphate oxidase
   H2O + oxygen + pyridoxamine 5'-phosphate → ammonium + hydrogen peroxide + pyridoxal 5'-phosphate  (cytoplasm)
   Genes: PDX3 [YBR035C]

3. D-ribose 5-phosphate,D-glyceraldehyde 3-phosphate pyridoxal 5-phosphate-lyase (glutamine-hydrolyzing)
   glyceraldehyde 3-phosphate + L-glutamine + aldehydo-D-ribose 5-phosphate ⇌ H+ + 3 H2O + L-glutamate + phosphate + pyridoxal 5'-phosphate  (cytoplasm)
   Genes: SNO3 [YFL060C] or SNO2 [YNL334C]
   Note: added after new annotation (PR #142) | MetaNetX ID curated (PR #220)

4. pyridoxine 5'-phosphate oxidase
   oxygen + pyridoxine 5'-phosphate → hydrogen peroxide + pyridoxal 5'-phosphate  (cytoplasm)
   Genes: PDX3 [YBR035C]
   Note: rxnDirection curated (PR #227)

5. pyridoxine oxidase
   oxygen + pyridoxine → hydrogen peroxide + pyridoxal  (cytoplasm)
   Genes: PDX3 [YBR035C]

6. pyridoxal oxidase
   ammonium + 2 H2O + 0.5 oxygen + pyridoxal → 2 hydrogen peroxide + pyridoxamine  (cytoplasm)
   Genes: PDX3 [YBR035C]

7. pyridoxamine phosphatase
   H2O + pyridoxamine 5'-phosphate → phosphate + pyridoxamine  (cytoplasm)

Genes: THR4, PDX3, SNO3, SNO2